One subsystem of SRR9275264.asm1 (Gibbons-Lab/2021_microbiome_course_data), a genome-scale metabolic model of an organism or community that the file does not name: 3 reactions and 2 genes.
The model file names no subsystems; reactions are grouped by the subsystem or pathway that their identifiers have in BiGG, VMH, KEGG or MetaCyc, so a group may be only a fragment of its pathway.

1. L-2,3,4,5-tetrahydrodipicolinate N2-acetyltransferase, EC 2.3.1.-, 2.3.1.89
   Acetyl-CoA + H2O + 2,3,4,5-Tetrahydrodipicolinate <=> CoA + N-Acetyl-L-2-amino-6-oxopimelate  (cytosol)

2. E N-acetyl-L,L-diaminopimelate aminotransferase, EC 2.6.1.-
   L-Glutamate + N-Acetyl-L-2-amino-6-oxopimelate <=> 2-Oxoglutarate + N6-Acetyl-LL-2,6-diaminoheptanedioate  (cytosol)
   Genes: k141_37_103

3. N-acetyl-L,L-diaminopimelate deacetylase, EC 3.5.1.47
   H2O + N6-Acetyl-LL-2,6-diaminoheptanedioate <=> LL-2,6-Diaminoheptanedioate + Acetate  (cytosol)
   Genes: k141_46_10

Genes: k141_37_103, k141_46_10

Subsystem: Lysine biosynthesis